GCF_964241105.1 (pascalaldo/bigg_models_data): genome-scale metabolic model of an organism or community that the file does not name
File GCF_964241105.1.xml in the GitHub repository pascalaldo/bigg_models_data.

The model has 1366 reactions, 852 metabolites and 895 genes. Metabolites by compartment: cytosol 592, extracellular space 177, periplasm 83.
The model file names no subsystems; reactions are grouped by the subsystem or pathway that their identifiers have in BiGG, VMH, KEGG or MetaCyc, so a group may be only a fragment of its pathway.

Subsystems (reactions, genes):
- Reactions with no subsystem: 186, 8
- Transport: 123, 169
- Nucleotide Salvage Pathway: 86, 81
- Cofactor and Prosthetic Group Biosynthesis: 85, 78
- Alternate Carbon Metabolism: 81, 112
- Transport, Inner Membrane: 55, 59
- Nucleotide Metabolism: 42, 14
- Transport, extracellular: 29, 51
- Amino Acid Metabolism: 28, 6
- Inorganic Ion Transport and Metabolism: 27, 20
- Glycolysis / Gluconeogenesis: 25, 39
- Transport, Outer Membrane Porin: 23, 2
- Purine and Pyrimidine Biosynthesis: 22, 31
- Arginine and proline metabolism: 20, 17
- Methionine Metabolism: 20, 24
- Pyrimidine metabolism: 19, 7
- Murein Recycling: 18, 11
- Cell Envelope Biosynthesis: 18, 21
- Tyrosine, Tryptophan, and Phenylalanine Metabolism: 18, 24
- Valine, leucine, and isoleucine metabolism: 17, 15
- Threonine and Lysine Metabolism: 15, 21
- Pentose phosphate pathway: 14, 37
- Pyruvate metabolism: 13, 28
- ATP-driven transport: 13, 20
- Cofactor and Prosthetic Group Metabolism: 13, 16
- Butanoate metabolism: 12, 9
- Transport, Outer Membrane: 12, 0
- Glycine and Serine Metabolism: 11, 18
- Glycerophospholipid metabolism: 11, 9
- Histidine metabolism: 10, 13
- Secondary transporters: 10, 7
- Murein Biosynthesis: 10, 6
- Carbohydrate Metabolism: 9, 9
- Starch and sucrose metabolism: 9, 11
- Alanine and Aspartate Metabolism: 9, 15
- Fructose and mannose metabolism: 8, 13
- Purine metabolism: 8, 4
- Oxidative Phosphorylation: 8, 16
- Carbohydrates and related molecules: 8, 6
- Citric Acid Cycle: 7, 6
- Nucleotides and nucleic acids: 7, 3
- Transport, ABC system: 7, 2
- Amino acids and related molecules: 7, 7
- PEP-dependent transporter: 6, 26
- Folate Metabolism: 6, 5
- Glutamate metabolism: 6, 12
- Metabolite Repair: 6, 1
- Central Metabolism: 5, 4
- Membrane Lipid Metabolism: 5, 11
- Cysteine Metabolism: 5, 13
- Alternate Carbon and Nitrogen source, Dipeptide Metabolism: 5, 1
- Transport of unknown mechanism: 5, 0
- Lipids: 4, 4
- Exchange and demand reactions: 4, 0
- Fatty Acid Degradation: 4, 1
- PHAs Metabolism: 4, 0
- Lysine biosynthesis: 4, 3
- Phenylalanine, tyrosine and tryptophan biosynthesis: 4, 4
- Galactose metabolism: 4, 4
- Fatty Acid Metabolism: 3, 1
- Alanine, aspartate and glutamate metabolism: 3, 1
- Riboflavin metabolism: 3, 5
- Nucleotides: 3, 2
- Stickland Reaction: 3, 3
- Glycerolipid metabolism: 3, 3
- Glycine, serine and threonine metabolism: 3, 2
- Nicotinate and nicotinamide metabolism: 3, 2
- Cell Envelope Biosynthesis, Cellulose Metabolism: 3, 0
- NAD Metabolism: 3, 5
- Valine, leucine and isoleucine degradation: 3, 3
- Lipid Metabolism: 3, 3
- Anaplerotic Reactions: 3, 3
- Cell Wall/Membrane/Envelope Metabolism: 3, 3
- Phosphonate and phosphate metabolism: 3, 4
- Pantothenate and CoA biosynthesis: 2, 0
- Energy Production and Conversion: 2, 2
- aminophosphonate metabolism: 2, 1
- Vitamin B12 and protoheme metabolism: 2, 1
- Aromatic Compound degradation: 2, 0
- ROS Detoxification: 2, 2
- Folate biosynthesis: 2, 0
- Oxidoreduction of electron transfer metabolites: 2, 3
- Alternate Carbon source: 2, 4
- Glyoxylate Metabolism: 2, 3
- Glyoxylate and dicarboxylate metabolism: 2, 2
- Amino acid metabolism: Valine, Leucine and Isoleucine biosynthesis: 2, 1
- Mannitol Metabolism: 2, 1
- Biomass and maintenance functions: 2, 1
- Thiamine metabolism: 2, 0
- Aminosugar metabolism: 2, 1
- Alternate Carbon: 1, 1
- Urea cycle and metabolism of amino groups: 1, 0
- Aromatic Acid Breakdown: 1, 1
- Alternate Carbon, Butanediol Metabolism: 1, 2
- Coenzymes and prosthetic groups: 1, 1
- Purine metabolism (De novo): 1, 1
- IMP Biosynthesis: 1, 1
- Cofactor and Prosthetic Group Biosynthesis, Pantothenate and CoA Biosynthesis: 1, 1
- Pentose and glucuronate interconversions: 1, 1
- Alternate Carbon and Nitrogen source, Amines and Polyamines Metabolism: 1, 1
- Fatty acid activation: 1, 0
- Energy Metabolism: 1, 1
- Transport, solvent extrusion: 1, 1
- Phosphate and sulfur: 1, 0
- Iron uptake and metabolism: 1, 0
- Membrane bioenergetics: 1, 1
- Cholesterol metabolism: 1, 1
- Putative Transporters: 1, 1
- Glutathione metabolism: 1, 1
- Nitrite metabolism: 1, 1
- Citrate cycle (TCA cycle): 1, 1
- Polyprenyl Metabolism: 1, 0
- Fatty acid elongation: 1, 3
- Terpenoid backbone biosynthesis: 1, 1
- Methylglyoxal Metabolism: 1, 0
- Inositol phosphate metabolism: 1, 0
- Sulfur metabolism: 1, 0
- Cofactor biosynthesis: Folate biosynthesis: 1, 1
- beta-Alanine metabolism: 1, 1
- Other: 1, 0
- Nitrogen metabolism: 1, 1
- TCA cycle: 1, 2
- Vitamins and Cofactor Biosynthesis: 1, 1
- CoA Biosynthesis: 1, 1
- Translation: 1, 1
- Raffinose Metabolism: 1, 1
- Tryptophan metabolism: 1, 1
- Amino sugar and nucleotide sugar metabolism: 1, 1
- Channel-type facilitator: 1, 3

Biomass reaction Biomass reaction: 0.000223 10-Formyltetrahydrofolate + 0.513689 L-Alanine + 0.000223 S-Adenosyl-L-methionine + 0.295792 L-Arginine + 0.241055 L-Asparagine + 0.241055 L-Aspartate + 54.1248 ATP + 0.005205 Calcium + 0.005205 Chloride + 0.000576 Coenzyme A + 0.0001 Co2+ + 0.133508 CTP + 0.000709 Copper + 0.09158 L-Cysteine + 0.026166 DATP + 0.027017 DCTP + 0.027017 DGTP + 0.026166 DTTP + 0.000223 Flavin adenine dinucleotide oxidized + 0.006715 Fe2+ + 0.007808 Iron (Fe3+) + 0.26316 L-Glutamine + 0.26316 L-Glutamate + 0.612638 Glycine + 0.215096 GTP + 48.6015 H2O + 0.094738 L-Histidine + 0.290529 L-Isoleucine + 0.195193 Potassium + 0.450531 L-Leucine + 0.343161 L-Lysine + 0.153686 L-Methionine + 0.008675 Magnesium + 0.000223 5,10-Methylenetetrahydrofolate + 0.000691 Manganese + 0.0001 Menaquinol 8 + 0.001831 Nicotinamide adenine dinucleotide + 0.000447 Nicotinamide adenine dinucleotide phosphate + 0.185265 L-Phenylalanine + 0.221055 L-Proline + 0.000223 Pyridoxal 5'-phosphate + 0.000223 Riboflavin C17H20N4O6 + 0.215792 L-Serine + 0.004338 Sulfate + 0.000223 5,6,7,8-Tetrahydrofolate + 0.000223 Thiamine diphosphate + 0.253687 L-Threonine + 0.056843 L-Tryptophan + 0.137896 L-Tyrosine + 0.1 Undecaprenyl-diphospho-N-acetylmuramoyl-(N-acetylglucosamine)-L-ala-D-glu-meso-2,6-diaminopimeloyl-D-ala-D-ala + 0.144104 UTP + 0.423162 L-Valine + 0.000341 Zinc => 53.95 ADP + 53.95 H+ + 53.9457 Phosphate + 0.773903 Diphosphate